Membrane Lipid Metabolism in an organism or community that the file does not name
Subsystem of ModelinRefCondition_asp_L_c (bgoli/cbmpy-dev), a genome-scale metabolic model of an organism or community that the file does not name. It holds 3 reactions.
The model file names no subsystems; reactions are grouped by the subsystem or pathway that their identifiers have in BiGG, VMH, KEGG or MetaCyc, so a group may be only a fragment of its pathway.

reaction | equation | compartment | EC | gene rule | PMID
beta-ketoacyl-ACP synthase | H+ + Malonyl-[acyl-carrier protein] + Acetyl-ACP => CO2 + Acetoacetyl-ACP + acyl carrier protein | cytosol | 2.3.1.-, 2.3.1.179, 2.3.1.180 | - | -
Malonyl-CoA-ACP transacylase | acyl carrier protein + Malonyl-CoA <=> Malonyl-[acyl-carrier protein] + CoA | cytosol | 2.3.1.-, 2.3.1.0, 2.3.1.39 | - | -
beta-ketoacyl-ACP synthase (2) | H+ + Malonyl-[acyl-carrier protein] + Acetyl-CoA => CO2 + Acetoacetyl-ACP + CoA | cytosol | 2.3.1.180 | - | -